One subsystem of GCA_013009555.1 (dienerlab/2026_strain_course), a genome-scale metabolic model of an organism or community that the file does not name: 4 reactions and 2 genes.

reaction | equation | compartment | EC | gene rule | PMID
2-iminopropanoate deaminase | H2O + 2-iminiopropanoate => Pyruvate + NH3 | cytosol | 3.5.99.10 | - | -
L-serine ammonia-lyase | L-Serine => Pyruvate + NH3 | cytosol | 4.3.1.19 | CP046176_1_2914 | -
5,10-Methylenetetrahydrofolate:glycine hydroxymethyltransferase | H2O + Glycine + 5-10-Methylenetetrahydrofolate <=> L-Serine + Tetrahydrofolate | cytosol | 2.1.2.1 | CP046176_1_2355 | -
5,10-methylenetetrahydromethanopterin:glycine hydroxymethyltransferase | L-Serine + H4MPT => H2O + Glycine + 5,10-Methylenetetrahydromethanopterin | cytosol | 2.1.2.1 | CP046176_1_2355 | - Closed in the default model.

Genes: CP046176_1_2914, CP046176_1_2355

Subsystem: glycine betaine degradation III